The Consensus Genome-Scale Metabolic Model of Yeast (cltorrealba/DC_dFBA_Zenteno): Transport [c, g]
Organism: Saccharomyces cerevisiae S288C
17 reactions and 5 genes.

- GDP-alpha-D-mannose [cytoplasm] + GMP [Golgi] => GDP-alpha-D-mannose [Golgi] + GMP [cytoplasm]. GDP-mannose antiport, encoded by VRG4 [YGL225W]. PMID 9395539. MetaNetX MNXR100090.
- GDP-alpha-D-mannose [cytoplasm] <=> GDP-alpha-D-mannose [Golgi]. GDP-alpha-D-mannose transport, encoded by VRG4 [YGL225W]. MetaNetX MNXR131177.
- UDP-D-galactose [cytoplasm] => UDP-D-galactose [Golgi]. UDPgalactose transport, encoded by HUT1 [YPL244C]. PMID 11284009. MetaNetX MNXR105061.
- GDP [Golgi] <=> GDP [cytoplasm]. GDP transport, no gene assigned. MetaNetX MNXR100096.
- H+ [cytoplasm] <=> H+ [Golgi]. H+ diffusion, no gene assigned. MetaNetX MNXR100765.
- H2O [cytoplasm] <=> H2O [Golgi]. water diffusion, no gene assigned. MetaNetX MNXR98641.
- ceramide backbone [Golgi] => ceramide backbone [cytoplasm]. ceramide transport, no gene assigned. pseudo-reaction part of the SLIMEr formalism (PR #112); units in mg/gDWh
- inositol phosphomannosylinositol phosphoceramide backbone [Golgi] => inositol phosphomannosylinositol phosphoceramide backbone [cytoplasm]. inositol phosphomannosylinositol phosphoceramide transport, no gene assigned. pseudo-reaction part of the SLIMEr formalism (PR #112); units in mg/gDWh
- inositol-P-ceramide backbone [Golgi] => inositol-P-ceramide backbone [cytoplasm]. inositol-P-ceramide transport, no gene assigned. pseudo-reaction part of the SLIMEr formalism (PR #112); units in mg/gDWh
- mannosylinositol phosphorylceramide backbone [Golgi] => mannosylinositol phosphorylceramide backbone [cytoplasm]. mannosylinositol phosphorylceramide transport, no gene assigned. pseudo-reaction part of the SLIMEr formalism (PR #112); units in mg/gDWh
- H2O [Golgi] + Ca(2+) [cytoplasm] + ATP [Golgi] => H+ [Golgi] + phosphate [Golgi] + Ca(2+) [Golgi] + ADP [Golgi]. Calcium-transporting ATPase 2 (EC 3.6.3.8) (Golgi Ca(2+)-ATPase), encoded by PMR1 [YGL167C]. added after new annotation (PR #142)
- chloride [Golgi] <=> chloride [cytoplasm]. Anion/proton exchange transporter GEF1 (CLC protein GEF1) (ClC-A) (ClC-Y1) (Voltage-gated chloride channel) [Cleaved into: GEF1 N-terminal; GEF1 C-terminal], encoded by GEF1 [YJR040W]. added after new annotation (PR #142)
- ATP [cytoplasm] + H2O [cytoplasm] + Cu2(+) [cytoplasm] => ADP [cytoplasm] + H+ [cytoplasm] + phosphate [cytoplasm] + Cu2(+) [Golgi]. Copper-transporting ATPase (EC 3.6.3.54) (Cu(2+)-ATPase), encoded by CCC2 [YDR270W]. added after new annotation (PR #142)
- phosphate [cytoplasm] <=> phosphate [Golgi]. phosphate transport, no gene assigned. MetaNetX MNXR102871. added after Gapfilling (PR #185); rhea:32823; unknown transporter
- UDP [cytoplasm] <=> UDP [Golgi]. UDP transport, no gene assigned. MetaNetX MNXR105076. added after Gapfilling (PR #185); unknown transporter
- UMP [cytoplasm] <=> UMP [Golgi]. UMP transport, no gene assigned. MetaNetX MNXR105127. added after Gapfilling (PR #185); rhea:27926; unknown transporter
- UDP-N-acetyl-alpha-D-glucosamine [cytoplasm] <=> UDP-N-acetyl-alpha-D-glucosamine [Golgi]. UDP-N-acetyl-alpha-D-glucosamine transport, no gene assigned. MetaNetX MNXR105021. added after Gapfilling (PR #185); seed:rxn09342; unknown transporter

Genes: VRG4, HUT1, PMR1, GEF1, CCC2